Lactobacillus sp. HMSC17G08 (Tjmoutinho/Lactobacillus), a genome-scale metabolic model of Lactobacillus sp. HMSC17G08: subsystems with one or two reactions
The model file names no subsystems; reactions are grouped by the subsystem or pathway that their identifiers have in BiGG, VMH, KEGG or MetaCyc, so a group may be only a fragment of its pathway.

Limonene and pinene degradation
- H2O + NAD + trans-2-Methyl-5-isopropylhexa-2,5-dienal <-> NADH + 2 H+ + trans-2-Methyl-5-isopropylhexa-2,5-dienoic acid in the cytosol. trans-2-Methyl-5-isopropylhexa-2,5-dienal dehydrogenase (EC 1.2.1.-), encoded by 1581051_._3_._peg_._1228.
- H2O + NAD + cis-2-Methyl-5-isopropylhexa-2,5-dienal <-> NADH + 2 H+ + cis-2-Methyl-5-isopropylhexa-2,5-dienoic acid in the cytosol. cis-2-Methyl-5-isopropylhexa-2,5-dienal dehydrogenase (EC 1.2.1.-), encoded by 1581051_._3_._peg_._1228.

S-adenosyl-L-methionine cycle I
- S-Ribosylhomocysteine -> Homocysteine + 4-5-dihydroxy-2-3-pentanedione in the cytosol. S-ribosylhomocysteine lyase (EC 4.4.1.21), encoded by 1581051_._3_._peg_._2441.

superpathway of purines degradation in plants
- H2O + H+ + Guanosine <-> NH3 + Xanthosine in the cytosol. Guanosine aminohydrolase (EC 3.5.4.15), encoded by 1581051_._3_._peg_._1947.

glycerol-3-phosphate to cytochrome bo oxidase electron transfer
- Glycerol-3-phosphate + Ubiquinone-8 -> Glycerone-phosphate + Ubiquinol-8 in the cytosol. sn-glycerol 3-phosphate:ubiquinone-8 oxidoreductase (EC 1.1.5.3, 1.1.99.5), encoded by 1581051_._3_._peg_._2336.
- Glycerol-3-phosphate + 2-Demethylmenaquinone 8 -> Glycerone-phosphate + 2-Demethylmenaquinol 8 in the cytosol. anaerobic glycerol-3-phosphate dehydrogenase (EC 1.1.5.3, 1.1.99.5), encoded by 1581051_._3_._peg_._2336.

superpathway of (Kdo)2-lipid A biosynthesis
- D-Arabinose5-phosphate <-> D-Ribulose5-phosphate in the cytosol. D-arabinose-5-phosphate aldose-ketose-isomerase (EC 5.3.1.13), encoded by 1581051_._3_._peg_._1682.

(aminomethyl)phosphonate degradation
- H2O + PPi -> 2 Phosphate + H+ in the cytosol. diphosphate phosphohydrolase (EC 3.6.1.1), encoded by 1581051_._3_._peg_._1932.

beta-Alanine metabolism
- H2O + N-Acetyl-beta-alanine <-> Acetate + beta-Alanine in the cytosol. N-Acetyl-beta-alanine amidohydrolase (EC 3.5.1.21), encoded by 1581051_._3_._peg_._2222 or 1581051_._3_._peg_._351.
- beta-Alanyl-CoA <-> NH3 + Acrylyl-CoA in the cytosol. beta-alanyl-CoA ammonia-lyase (acryloyl-CoA-forming) (EC 4.3.1.6), encoded by 1581051_._3_._peg_._1481.

Phosphonate and phosphinate metabolism
- CTP + Ciliatine <-> PPi + H+ + CMPciliatine in the cytosol. CTP:ethanolamine-phosphate cytidylyltransferase (EC 2.7.7.14), encoded by 1581051_._3_._peg_._985.

2-deoxy-D-glucose 6-phosphate degradation
- NAD + 2-Deoxy-D-gluconate <-> NADH + H+ + 3-Dehydro-2-deoxy-D-gluconate in the cytosol. 2-deoxy-D-gluconate 3-dehydrogenase (EC 1.1.1.125), encoded by 1581051_._3_._peg_._1683.

pyruvate fermentation to opines
- H2O + NAD + beta-Alanopine <-> NADH + Pyruvate + H+ + beta-Alanine in the cytosol. N-(D-1-carboxyethyl)-beta-alanine:NAD+ oxidoreductase (beta-alanine-forming) (EC 1.5.1.26), encoded by 1581051_._3_._peg_._1906.

Fatty Acid Degradation
- 2 Acetyl-CoA <-> CoA + Acetoacetyl-CoA in the cytosol. Acetyl-CoA:acetyl-CoA C-acetyltransferase (EC 2.3.1.9), encoded by 1581051_._3_._peg_._2201 or 1581051_._3_._peg_._2201.
- NAD + 1-Alcohol <-> NADH + H+ + RCHO in the cytosol. primary_alcohol:NAD+ oxidoreductase (EC 1.1.1.1, 1.1.1.71), encoded by 1581051_._3_._peg_._1504 or 1581051_._3_._peg_._2449.

Steroid biosynthesis
- S-Adenosyl-L-methionine + Cycloartenol <-> S-Adenosyl-homocysteine + H+ + 24-Methylenecycloartanol in the cytosol. rxn07312 (EC 2.1.1.41), encoded by 1581051_._3_._peg_._1905.
- S-Adenosyl-L-methionine + Zymosterol <-> S-Adenosyl-homocysteine + H+ + Fecosterol in the cytosol. S-Adenosyl-L-methionine:zymosterol C-methyltransferase (EC 2.1.1.41), encoded by 1581051_._3_._peg_._1905.

fructan biosynthesis
- 2 Sucrose <-> D-Glucose + 1F-beta-D-Fructosylsucrose in the cytosol. sucrose:sucrose 1'-beta-D-fructosyltransferase (EC 2.4.1.99), encoded by 1581051_._3_._peg_._1745 or 1581051_._3_._peg_._2220.

glycerol degradation I
- Glycerol [cytosol] <-> Glycerol [extracellular]. glycerol transport in/out via diffusion reversible, encoded by 1581051_._3_._peg_._2335 or 1581051_._3_._peg_._2475.

citrate lyase activation
- ATP + Dephospho-CoA <-> Adenine + 2'-(5''-triphosphoribosyl)-3'-dephospho-CoA in the cytosol. ATP:3'-dephospho-CoA 5-triphosphoribosyltransferase (EC 2.4.2.52, 2.7.8.25), encoded by 1581051_._3_._peg_._590.

Clavulanic acid biosynthesis
- L-Arginine + Glyceraldehyde3-phosphate <-> Phosphate + H+ + L-N2-(2-Carboxyethyl)arginine in the cytosol. rxn03762 (EC 2.5.1.66), encoded by 1581051_._3_._peg_._1973.

Aminobenzoate degradation
- H2O + Benzamide -> NH3 + Benzoate in the cytosol. Acylamide aminohydrolase (EC 3.5.1.4), encoded by 1581051_._3_._peg_._1390.

Synthesis and degradation of ketone bodies
- H2O + Acetyl-CoA + Acetoacetyl-CoA -> CoA + H+ + HMG-CoA in the cytosol. acetyl-CoA:acetoacetyl-CoA C-acetyltransferase (thioester-hydrolysing, carboxymethyl-forming) (EC 2.3.3.10, 4.1.3.5), encoded by 1581051_._3_._peg_._2199.

Arachidonic acid metabolism
- 2 GSH + 15(S)-HPETE <-> H2O + Oxidized glutathione + 15(S)-HETE in the cytosol. Glutathione: 15-HPETE oxidoreductase (EC 1.11.1.9), encoded by 1581051_._3_._peg_._2005.
- 2 GSH + 5(S)-HPETE <-> H2O + Oxidized glutathione + 5-HETE in the cytosol. Glutathione: 5-HPETE oxidoreductase (EC 1.11.1.9), encoded by 1581051_._3_._peg_._2005.

Ether lipid metabolism
- CMP + 2 H+ + Plasmenylethanolamine <-> CDPethanolamine + 1-Alkenyl-2-acylglycerol in the cytosol. rxn07261 (EC 2.7.8.1), encoded by 1581051_._3_._peg_._402.
- CDPethanolamine + 1-Alkyl-2-acylglycerol <-> CMP + 2 H+ + 1-Alkyl-2-acylglycerophosphoethanolamine in the cytosol. CDPethanolamine:1-alkyl-2-acylglycerol ethanolaminephosphotransferase (EC 2.7.8.1), encoded by 1581051_._3_._peg_._402.

Lipoic acid metabolism
- ATP + Lipoate <-> PPi + Lipoyl-AMP in the cytosol. ATP:lipoate adenylyltransferase (EC 2.7.7.63), encoded by 1581051_._3_._peg_._2167.

succinoglycan biosynthesis
- UDP-galactose + Undecaprenylphosphate <-> UMP + alpha-D-Galactosyl-diphosphoundecaprenol in the cytosol. UDP galactose:undecaprenyl-phosphate galactose phosphotransferase (EC 2.7.8.6), encoded by 1581051_._3_._peg_._807 or 1581051_._3_._peg_._844.

Selenocompound metabolism
- H+ + Selenophosphate + L-Seryl-tRNA(Sec) <-> Phosphate + L-Selenocysteinyl-tRNA(Sec) in the cytosol. selenophosphate:L-seryl-tRNASec selenium transferase (EC 2.9.1.1), encoded by 1581051_._3_._peg_._2604 or 1581051_._3_._peg_._978.

Polycyclic aromatic hydrocarbon degradation
- H2O + NAD + 1-Hydroxy-2-naphthaldehyde <-> NADH + 2 H+ + 1-Hydroxy-2-naphthoate in the cytosol. rxn03921 (EC 1.2.1.-), encoded by 1581051_._3_._peg_._1228.
- H2O + NAD + o-Formylbenzoic acid <-> NADH + 2 H+ + Phthalate in the cytosol. 2-formylbenzoate:NAD+ oxidoreductase (EC 1.2.1.78), encoded by 1581051_._3_._peg_._1228.

Lysine degradation
- 2-Oxo-6-aminocaproate -> H2O + H+ + delta1-Piperideine-2-carboxylate in the cytosol. 6-Amino-2-oxohexanoate cyclation, no gene assigned.
- H2O + NADP + Lysopine <-> NADPH + Pyruvate + L-Lysine + H+ in the cytosol. N2-(D-1-carboxylethyl)-L-lysine:NADP+ oxidoreductase (L-lysine-forming) (EC 1.5.1.16), encoded by 1581051_._3_._peg_._2223.

Flavone and flavonol biosynthesis
- S-Adenosyl-L-methionine + Apigenin <-> S-Adenosyl-homocysteine + H+ + Acacetin in the cytosol. S-Adenosyl-L-methionine:5,7,4'-trihydroxyflavone 4'-O-methyltransferase (EC 2.1.1.75), encoded by 1581051_._3_._peg_._2787.

rubber biosynthesis
- Isopentenyldiphosphate + Farnesyldiphosphate -> PPi + H+ + trans,trans,cis-Geranylgeranyl diphosphate in the cytosol. Farnesyl diphosphate:Isopentenyl diphosphate farnesyl cistransferase (EC 2.5.1.-), encoded by 1581051_._3_._peg_._1091.

Nitrogen metabolism
- H2O + NADP + Nitrite <-> NADPH + H+ + Nitrate in the cytosol. nitrite:NADP+ oxidoreductase (EC 1.7.1.2, 1.7.1.3), encoded by 1581051_._3_._peg_._2022.

sophoraflavanone G biosynthesis
- DMAPP + Leachianone G <-> PPi + H+ + Sophoraflavanone G in the cytosol. dimethylallyl-diphosphate:leachianone-G 2''-dimethylallyltransferase (EC 2.5.1.71), encoded by 1581051_._3_._peg_._1015.

glycerol degradation V
- Phosphoenolpyruvate + Glycerone <-> Pyruvate + Glycerone-phosphate in the cytosol. Phosphoenolpyruvate:glycerone phosphotransferase (EC 2.7.1.121), encoded by 1581051_._3_._peg_._475 or 1581051_._3_._peg_._475 or 1581051_._3_._peg_._476 or 1581051_._3_._peg_._477.

heterolactic fermentation
- NAD + 6-Phospho-D-gluconate <-> NADH + CO2 + D-Ribulose5-phosphate in the cytosol. rxn11040 (EC 1.1.1.343, 1.1.1.44), encoded by 1581051_._3_._peg_._40 or 1581051_._3_._peg_._991.

ATP biosynthesis
- ADP [cytosol] + Phosphate [cytosol] + 4 H+ [extracellular] <-> H2O [cytosol] + ATP [cytosol] + 3 H+ [cytosol]. F(1)-ATPase (EC 3.6.3.14, 7.1.2.2), encoded by 1581051_._3_._peg_._580 and 1581051_._3_._peg_._581 and 1581051_._3_._peg_._583 and 1581051_._3_._peg_._584 and 1581051_._3_._peg_._585.

D-Alanine metabolism
- L-Alanine <-> D-Alanine in the cytosol. alanine racemase (EC 5.1.1.1), encoded by 1581051_._3_._peg_._1982 or 1581051_._3_._peg_._56.
- ATP + 2 D-Alanine -> ADP + Phosphate + H+ + Ala-Ala in the cytosol. D-AlanineD-Alanine ligase (ADP-forming) (EC 6.3.2.4), no gene assigned.

Lipopolysaccharide biosynthesis
- CTP + KDO -> PPi + H+ + CMP-KDO in the cytosol. CTP:3-deoxy-D-manno-octulosonate cytidylyltransferase (EC 2.7.7.38), encoded by 1581051_._3_._peg_._1092.

superpathway of methylglyoxal degradation
- D-Lactate + Ubiquinone-8 -> Pyruvate + Ubiquinol-8 in the cytosol. D-lactate dehydrogenase (EC 1.1.-.-, 1.1.2.4, 1.1.5.-), encoded by 1581051_._3_._peg_._1278 or 1581051_._3_._peg_._2726.

aerobic respiration I (cytochrome c)
- NADH + H+ + Ubiquinone-8 -> NAD + Ubiquinol-8 in the cytosol. dihydronicotinamide adenine dinucleotide-coenzyme Q reductase (EC 1.6.5.2, 1.6.5.3, 1.6.5.9), encoded by 1581051_._3_._peg_._1642.

dibenzothiophene desulfurization
- H2O + 2'-Hydroxybiphenyl-2-sulfinate <-> Sulfite + 2-Biphenylol in the cytosol. 2'-hydroxybiphenyl-2-sulfinate sulfohydrolase (EC 3.13.1.3), encoded by 1581051_._3_._peg_._1507 or 1581051_._3_._peg_._259.

lactose degradation II
- H2O + 3-Ketolactose <-> beta-D-Glucose + 3-Keto-beta-D-galactose in the cytosol. 3-Ketolactose galactohydrolase (EC 3.2.1.23), encoded by 1581051_._3_._peg_._350.

Carotenoid biosynthesis
- Violaxanthin <-> Neoxanthin in the cytosol. violaxanthin-neoxanthin isomerase (epoxide-opening) (EC 5.3.99.9), encoded by 1581051_._3_._peg_._1662 or 1581051_._3_._peg_._2748.
- 9'-cis-Neoxanthin <-> 9-cis-Violaxanthin in the cytosol. violaxanthin-neoxanthin isomerase (epoxide-opening) (EC 5.3.99.9), encoded by 1581051_._3_._peg_._1662 or 1581051_._3_._peg_._2748.

Cyanoamino acid metabolism
- (Z)-Phenylacetaldehyde oxime <-> H2O + Benzyl cyanide in the cytosol. (Z)-phenylacetaldehyde-oxime hydro-lyase (EC 4.99.1.7), encoded by 1581051_._3_._peg_._1982.

ophiobolin F biosynthesis
- Isopentenyldiphosphate + Geranylgeranyl diphosphate -> PPi + H+ + pendp in the cytosol. geranylgeranyl-diphosphate:isopentenyl-diphosphate transtransferase (EC 2.5.1.81), encoded by (1581051_._3_._peg_._2560 or 1581051_._3_._peg_._2706) or 1581051_._3_._peg_._2559.

Metabolism of xenobiotics by cytochrome P450
- NADH + H+ + Chloral hydrate <-> H2O + NAD + Trichloroethanol in the cytosol. Trichloroethanol:NAD+ oxidoreductase (EC 1.1.1.1), encoded by 1581051_._3_._peg_._1504 or 1581051_._3_._peg_._2449.

Glycosphingolipid biosynthesis - ganglio series
- CMP-N-acetylneuraminate + GM3 <-> CMP + H+ + GD3 in the cytosol. CMP-N-acetylneuraminate:alpha-N-acetylneuraminyl-2,3-beta-D-galactoside alpha-2,8-N-acetylneuraminyltransferase (EC 2.4.99.8), encoded by 1581051_._3_._peg_._1036.
- H2O + GM1 <-> Galactose + GM2 in the cytosol. D-Galactosyl-N-acetyl-D-galactosaminyl-(N-acetylneuraminyl)-D- galactosyl-D-glucosylceramide galactohydrolase (EC 3.2.1.23), encoded by 1581051_._3_._peg_._350.

Benzoate degradation
- H+ + 4-Carboxymuconolactone -> CO2 + 3-oxoadipate-enol-lactone in the cytosol. 4-Carboxymuconolactone carboxy-lyase (EC 4.1.1.44), encoded by 1581051_._3_._peg_._2532 or 1581051_._3_._peg_._2533.
- H2O + NAD + CO2 + Quinol -> NADH + O2 + 2 H+ + 4-Hydroxybenzoate in the cytosol. 4-hydroxybenzoate,NADH:oxygen oxidoreductase (1-hydroxylating, decarboxylating) (EC 1.14.13.64), no gene assigned.

long-chain fatty acid activation
- ATP + CoA + ocdca -> PPi + AMP + H+ + strcoa in the cytosol. acyl-coenzyme A ligase (EC 6.2.1.3), encoded by 1581051_._3_._peg_._2086.
- ATP + CoA + Myristic acid -> PPi + AMP + H+ + Myristoyl-CoA in the cytosol. acyl-coenzyme A ligase (EC 6.2.1.3), encoded by 1581051_._3_._peg_._2086.

vicianin bioactivation
- Mandelonitrile + Vicianose <-> H2O + (R)-Vicianin in the cytosol. rxn02604 (EC 3.2.1.119), encoded by 1581051_._3_._peg_._1695 or 1581051_._3_._peg_._244.

L-lysine biosynthesis V
- NADPH + H+ + N2-Acetyl-L-aminoadipyl-delta-phosphate -> NADP + Phosphate + N2-Acetyl-L-aminoadipate semialdehyde in the cytosol. rxn04658 (EC 1.2.1.-), encoded by 1581051_._3_._peg_._1228.

superpathway of cytosolic glycolysis (plants), pyruvate dehydrogenase and TCA cycle
- NAD + CoA + 2-Oxoglutarate <-> NADH + CO2 + Succinyl-CoA in the cytosol. 2-Oxoglutarate dehydrogenase complex (EC 1.2.1.M9, 1.2.4.2, 1.8.1.4), encoded by 1581051_._3_._peg_._491.

Drug metabolism - other enzymes
- PRPP + 5-FU <-> PPi + 5-Fluorouridine monophosphate in the cytosol. 5-fluorouridine monophosphate:diphosphate phospho-alpha-D-ribosyl-transferase (EC 2.4.2.10), encoded by 1581051_._3_._peg_._2494.
- H2O + H+ + 5'-Deoxy-5-fluorocytidine <-> NH3 + Doxifluridine in the cytosol. 5'-deoxy-5-fluorocytidine aminohydrolase (EC 3.5.4.5), encoded by 1581051_._3_._peg_._1033.

Styrene degradation
- H2O + Acrylamide -> NH3 + Acrylate in the cytosol. AMID5 (EC 3.5.1.4), encoded by 1581051_._3_._peg_._1390.

C5-Branched dibasic acid metabolism
- CO2 + 2-Oxobutyrate <-> H+ + Methyloxaloacetate in the cytosol. methyloxaloacetate carboxy-lyase (2-oxobutanoate-forming) (EC 4.1.1.3), encoded by 1581051_._3_._peg_._1354.

Tyrosine metabolism
- O2 + 2 p-hydroxyphenylpyruvate <-> 2 CO2 + 2 4-Hydroxyphenylacetate in the cytosol. 4-Hydroxyphenylpyruvate:oxygen oxidoreductase (decarboxylating) (EC 1.2.3.13), encoded by 1581051_._3_._peg_._2198 or 1581051_._3_._peg_._2741.
- NAD + 3,4-Dihydroxyphenylethyleneglycol <-> NADH + H+ + 3,4-Dihydroxymandelaldehyde in the cytosol. 3,4-Dihydroxyphenylethyleneglycol:NAD+ oxidoreductase (EC 1.1.1.1), encoded by 1581051_._3_._peg_._1504 or 1581051_._3_._peg_._2449.

sedoheptulose bisphosphate bypass
- ATP + Sedoheptulose7-phosphate <-> ADP + H+ + Sedoheptulose 1,7-bisphosphate in the cytosol. ATP:Sedoheptulose 7-phosphate 1-phosphotransferase (EC 2.7.1.11), encoded by 1581051_._3_._peg_._1882 or 1581051_._3_._peg_._2541.

pentose phosphate pathway (oxidative branch) I
- NADP + D-glucose-6-phosphate <-> NADPH + H+ + 6-phospho-D-glucono-1-5-lactone in the cytosol. D-glucose-6-phosphate:NADP+ 1-oxidoreductase (EC 1.1.1.363, 1.1.1.49), encoded by 1581051_._3_._peg_._2451.

2'-deoxymugineic acid phytosiderophore biosynthesis
- 3 S-Adenosyl-L-methionine <-> 4 H+ + 3 5-Methylthioadenosine + Nicotianamine in the cytosol. S-adenosyl-L-methionine:S-adenosyl-L-methionine 3-amino-3-carboxypropyltransferase (EC 2.5.1.43), encoded by 1581051_._3_._peg_._522.

superpathway of pentose and pentitol degradation
- D-Arabinonate <-> H2O + 2-Dehydro-3-deoxy-D-xylonate in the cytosol. D-Arabinonate hydro-lyase (EC 4.2.1.5), encoded by 1581051_._3_._peg_._472.

glycine betaine biosynthesis IV (from glycine)
- S-Adenosyl-homocysteine + H+ + BET -> S-Adenosyl-L-methionine + Dimethylglycine in the cytosol. S-adenosyl-L-methionine:N,N-dimethylglycine N-methyltransferase (EC 2.1.1.-, 2.1.1.157, 2.1.1.161), no gene assigned.
- S-Adenosyl-homocysteine + H+ + Dimethylglycine -> S-Adenosyl-L-methionine + Sarcosine in the cytosol. S-adenosyl-L-methionine:sarcosine N-methyltransferase (EC 2.1.1.-, 2.1.1.156, 2.1.1.157), no gene assigned.

enterobacterial common antigen biosynthesis
- UDP-N-acetylglucosamine + Undecaprenylphosphate -> UMP + Undecaprenyl diphospho N-acetyl-glucosamine in the cytosol. UDP-N-acetyl-D-glucosamine:undecaprenyl-phosphate N-acetyl-D-glucosamine phosphotransferase (EC 2.7.8.33), no gene assigned.

L-isoleucine degradation I
- NAD + CoA + 3MOP -> NADH + CO2 + 2-Methylbutyryl-CoA in the cytosol. (S)-3-methyl-2-oxopentanoate:NAD+ 2-oxidoreductase (CoA-methylbutanoylating) (EC 1.2.1.-, 1.2.1.25), no gene assigned.

L-leucine degradation I
- NAD + CoA + 4MOP -> NADH + CO2 + Isovaleryl-CoA in the cytosol. 4-methyl-2-oxopentanoate:NAD+ oxidoreductase (CoA-mehtylpropanoylating) (EC 1.2.1.25), no gene assigned.

superpathway of chorismate metabolism
- 1-4-Dihydroxy-2-naphthoate + Farnesylfarnesylgeraniol -> CO2 + PPi + 2-Demethylmenaquinol 8 in the cytosol. 1,4-dihydroxy-2-naphthoate octaprenyltransferase (EC 2.5.1.74), no gene assigned.
- S-Adenosyl-L-methionine + 2-Demethylmenaquinol 8 -> S-Adenosyl-homocysteine + H+ + Menaquinol 8 in the cytosol. S-adenosylmethione:2-demthylmenaquinole methyltransferase (menaquinone 8) (EC 2.1.1.163), no gene assigned.

poly(ribitol phosphate) wall teichoic acid biosynthesis I (B. subtilis)
- UDP-N-acetyl-D-mannosamine + Undecaprenyl diphospho N-acetyl-glucosamine -> UDP + N-Acetyl-beta-D-mannosaminyl-1,4-N-acetyl-D- glucosaminyldiphosphoundecaprenol in the cytosol. UDP-N-acetyl-D-mannosamine:N-acetyl-beta-D-glucosaminyldiphosphoundecaprenol beta-1,4-N-acetylmannosaminyltransferase (EC 2.4.1.187), no gene assigned.